# Citrate cycle (TCA cycle) - Halorhabdus sp. SVX81
KEGG pathway hasv00020
Organism: Halorhabdus sp. SVX81 (Prokaryotes > Archaea > Methanobacteriota > Halorhabdus)
The steps and any description are KEGG's general ones. This genome's genes are matched to them by orthology.
Class: Metabolism > Carbohydrate metabolism

The citrate cycle (TCA cycle, Krebs cycle) is an important aerobic pathway for the final steps of the oxidation of carbohydrates and fatty acids. The cycle starts with acetyl-CoA, the activated form of acetate, derived from glycolysis and pyruvate oxidation for carbohydrates and from beta oxidation of fatty acids. The two-carbon acetyl group in acetyl-CoA is transferred to the four-carbon compound of oxaloacetate to form the six-carbon compound of citrate. In a series of reactions two carbons in citrate are oxidized to CO2 and the reaction pathway supplies NADH for use in the oxidative phosphorylation and other metabolic processes. The pathway also supplies important precursor metabolites including 2-oxoglutarate. At the end of the cycle the remaining four-carbon part is transformed back to oxaloacetate. According to the genome sequence data, many organisms seem to lack genes for the full cycle, but contain genes for specific segments.

[Citrate cycle, first carbon oxidation, oxaloacetate => 2-oxoglutarate (module M00010, complete in this genome)]
Step 1: Oxaloacetate + Acetyl-CoA <=> Citrate. Citrate + CoA <=> Acetyl-CoA + H2O + Oxaloacetate (R00351, EC 2.3.3.1, 2.3.3.5). Catalysed by citrate synthase: gltA2 (SVXHr_0106), gltA3 (SVXHr_2023).
Step 2: Citrate <=> Isocitrate. Citrate <=> cis-Aconitate + H2O (R01325, EC 4.2.1.3). Catalysed by aconitate hydratase: acnA (SVXHr_2703). Then: Isocitrate <=> cis-Aconitate + H2O (R01900, EC 4.2.1.3). Catalysed by aconitate hydratase: acnA. Alternatively: Citrate <=> Isocitrate (R01324, EC 4.2.1.3). Catalysed by aconitate hydratase: acnA.
Step 3: Isocitrate => 2-Oxoglutarate. Isocitrate + NADP+ <=> Oxalosuccinate + NADPH + H+ (R01899, EC 1.1.1.42). Catalysed by isocitrate dehydrogenase: icd (SVXHr_1301). Then: Oxalosuccinate <=> 2-Oxoglutarate + CO2 (R00268, EC 1.1.1.42). Catalysed by isocitrate dehydrogenase: icd. Alternatively: Isocitrate + NADP+ <=> 2-Oxoglutarate + CO2 + NADPH + H+ (R00267, EC 1.1.1.42). Catalysed by isocitrate dehydrogenase: icd.

[Citrate cycle (TCA cycle, Krebs cycle) (module M00009, partly present)]
Step 1: Acetyl-CoA + Oxaloacetate <=> Citrate. Reaction R00351 (gltA2, gltA3), as in step 1 of module M00010.
Step 2: Citrate <=> Isocitrate. Reaction R01325 (acnA), as in step 2 of module M00010. Then: Reaction R01900 (acnA), as in step 2 of module M00010. Alternatively: Reaction R01324 (acnA), as in step 2 of module M00010.
Step 3: Isocitrate => 2-Oxoglutarate. Reaction R01899 (icd), as in step 3 of module M00010. Then: Reaction R00268 (icd), as in step 3 of module M00010. Alternatively: Reaction R00267 (icd), as in step 3 of module M00010.
Step 4: 2-Oxoglutarate + Enzyme N6-(lipoyl)lysine => [Dihydrolipoyllysine-residue succinyltransferase] S-succinyldihydrolipoyllysine. Reaction R00621 then R03316 or R01700. No gene is listed for this step.
Step 5: [Dihydrolipoyllysine-residue succinyltransferase] S-succinyldihydrolipoyllysine <=> Succinyl-CoA + Enzyme N6-(dihydrolipoyl)lysine. Reaction R02570. No gene is listed for this step.
Step 6: Enzyme N6-(dihydrolipoyl)lysine <=> Enzyme N6-(lipoyl)lysine. Enzyme N6-(dihydrolipoyl)lysine + NAD+ <=> Enzyme N6-(lipoyl)lysine + NADH + H+ (R07618, EC 1.8.1.4). Catalysed by dihydrolipoyl dehydrogenase: lpd2 (SVXHr_2699).
* Alternative to steps 4-5: 2-Oxoglutarate <=> Succinyl-CoA. 2 Reduced ferredoxin + Succinyl-CoA + CO2 + 2 H+ <=> 2 Oxidized ferredoxin + 2-Oxoglutarate + CoA (R01197, EC 1.2.7.11, 1.2.7.3). Catalysed by 2-oxoglutarate/2-oxoacid ferredoxin oxidoreductase subunit alpha: porA2 (SVXHr_0728); 2-oxoglutarate/2-oxoacid ferredoxin oxidoreductase subunit beta: porB2 (SVXHr_0727).
Step 7: Succinyl-CoA <=> Succinate. ATP + Succinate + CoA <=> ADP + Orthophosphate + Succinyl-CoA (R00405, EC 6.2.1.5). Catalysed by succinyl-CoA synthetase alpha subunit: sucD (SVXHr_1135); succinyl-CoA synthetase beta subunit: sucC (SVXHr_1136).
Step 8: Succinate <=> Fumarate. Quinone + Succinate <=> Hydroquinone + Fumarate (R02164, EC 1.3.5.1). Catalysed by succinate dehydrogenase flavoprotein subunit: sdhA (SVXHr_1743); succinate dehydrogenase iron-sulfur subunit: sdhB (SVXHr_1742); succinate dehydrogenase cytochrome b subunit: sdhC (SVXHr_1740); succinate dehydrogenase membrane anchor subunit: sdhD (SVXHr_1741).
Step 9: Fumarate <=> (S)-Malate. (S)-Malate <=> Fumarate + H2O (R01082, EC 4.2.1.2). Catalysed by fumarate hydratase, class II: fumC (SVXHr_1920).
Step 10: (S)-Malate => Oxaloacetate. Reaction R00342 or R00361. No gene is listed for this step.

[Further reactions]
* Pyruvate <=> Acetyl-CoA. 2 Reduced ferredoxin + Acetyl-CoA + CO2 + 2 H+ <=> 2 Oxidized ferredoxin + Pyruvate + CoA (R01196, EC 1.2.7.1, 1.2.7.11). Catalysed by pyruvate ferredoxin oxidoreductase alpha subunit: porA (SVXHr_0148), porA3 (SVXHr_1725); pyruvate ferredoxin oxidoreductase beta subunit: porB (SVXHr_0147), porB3 (SVXHr_1726); pyruvate ferredoxin oxidoreductase delta subunit: porD (SVXHr_0149); pyruvate ferredoxin oxidoreductase gamma subunit: porG (SVXHr_0150); 2-oxoglutarate/2-oxoacid ferredoxin oxidoreductase subunit alpha: porA2; 2-oxoglutarate/2-oxoacid ferredoxin oxidoreductase subunit beta: porB2.

[Compounds on the reference map, across all species]
Pyruvate; Acetyl-CoA; 2-Oxoglutarate; Oxaloacetate; Succinate; Thiamin diphosphate; Phosphoenolpyruvate; Succinyl-CoA; Fumarate; (S)-Malate; Citrate; Isocitrate; cis-Aconitate; 2-(alpha-Hydroxyethyl)thiamine diphosphate; Oxalosuccinate; 3-Carboxy-1-hydroxypropyl-ThPP; Enzyme N6-(lipoyl)lysine; Enzyme N6-(dihydrolipoyl)lysine; [Dihydrolipoyllysine-residue succinyltransferase] S-succinyldihydrolipoyllysine; [Dihydrolipoyllysine-residue acetyltransferase] S-acetyldihydrolipoyllysine

[Modules complete in this genome]
* Citrate cycle, first carbon oxidation, oxaloacetate => 2-oxoglutarate (M00010)
* Pyruvate oxidation, pyruvate => acetyl-CoA (M00307)

[Related pathways]
* Glycolysis / Gluconeogenesis; Ascorbate and aldarate metabolism; Fatty acid biosynthesis; Fatty acid degradation; Oxidative phosphorylation; Arginine biosynthesis; Alanine, aspartate and glutamate metabolism; Valine, leucine and isoleucine degradation; Tyrosine metabolism; D-Amino acid metabolism; Glyoxylate and dicarboxylate metabolism
